One subsystem of AGORA2 Edwardsiella tarda C07 087, a genome-scale metabolic model of Edwardsiella tarda C07 087, version 2.01: 30 reactions and 40 genes.

- 1-Pyrroline-4-hydroxy-2-carboxylate + H2O + H+ ⇌ 2,5-Dioxopentanoate + Ammonium in the cytosol. 1-Pyrroline-4-hydroxy-2-carboxylate aminohydrolase (decyclizing) (EC 3.5.4.22), encoded by ETAC_RS04695. MetaNetX MNXR93752.
- 5-Deoxyadenosine + H2O → 5-deoxyribose + Adenine in the cytosol. 5-deoxyadenosine nuclosidase, no gene assigned.
- N-acetyl-L-glutamate(2-) + ATP → N-acetyl-L-gamma-glutamyl phosphate(3-) + ADP in the cytosol. acetylglutamate kinase (EC 2.7.2.8), encoded by (WP_015462565.1 or ETAC_RS16815) or (WP_015462565.1 or ETAC_RS16815). MetaNetX MNXR382.
- N(2)-acetyl-L-ornithine + 2-Oxoglutarate ⇌ 2-acetamido-5-oxopentanoate + L-glutamate in the cytosol. acetylornithine transaminase (EC 2.6.1.11), encoded by ETAC_RS15555. MetaNetX MNXR30610.
- ATP + L-glutamate → ADP + L-Glutamate 5-phosphate in the cytosol. glutamate 5-kinase (EC 2.7.2.11), encoded by (proB [WP_012847663.1] or ETAC_RS03920) or (ETAC_RS04340 or tdcD [WP_012847761.1]). MetaNetX MNXR32778.
- L-Glutamate 5-phosphate + H+ + NADPH ⇌ L-Glutamate 5-semialdehyde + NADP+ + phosphate in the cytosol. Glutamate-5-semialdehyde dehydrogenase, reversible (EC 1.2.1.41), encoded by ETAC_RS03925. MetaNetX MNXR2454.
- L-arginine + H+ → agmatinium(2+) + CO2 in the cytosol. arginine decarboxylase (EC 4.1.1.19), encoded by ETAC_RS14305 or WP_012849785.1. MetaNetX MNXR778.
- agmatinium(2+) + H2O → Putrescine + Urea in the cytosol. agmatinase (EC 3.5.3.11), encoded by speB [WP_012849784.1] or ETAC_RS14300. MetaNetX MNXR558.
- Putrescine + Spermidine ⇌ trimethylenediaminium + Homospermidine in the cytosol. Spermidine:putrescine 4-aminobutyltransferase, encoded by ETAC_RS16335 or WP_015462508.1.
- 2 Putrescine ⇌ Homospermidine + Ammonium in the cytosol. Putrescine:putrescine 4-aminobutyltransferase (ammonia-forming), encoded by WP_015462508.1 or ETAC_RS16335.
- 4-Guanidinobutanoate + H2O ⇌ 4-Aminobutanoate + Urea in the cytosol. 4-Guanidinobutanoate amidinohydrolase, encoded by ETAC_RS15575 or WP_015462421.1.
- 4-Aminobutanoate + L-arginine ⇌ 4-Guanidinobutanoate + Ornithine in the cytosol. L-Arginine:glycine amidinotransferase, encoded by ETAC_RS02835 or ETAC_RS02060 or WP_015460919.1.
- ATP + CO2 + Ammonium → ADP + Carbamoyl phosphate + 2 H+ in the cytosol. Carbamate kinase, encoded by arcC [WP_012849984.1].
- N(2)-acetyl-L-ornithine + Carbamoyl phosphate → N-Acetyl-L-citrulline + phosphate in the cytosol. N-acetylornithine carbamoyltransferase (EC 2.1.3.9), encoded by tkt [WP_012849781.1] or ETAC_RS14290. MetaNetX MNXR8742.
- creatinine + H2O + H+ ⇌ N-Methylhydantoin + Ammonium in the cytosol. Creatinine iminohydrolase, encoded by ETAC_RS09890 or ribA [WP_012848921.1].
- 2-Oxoglutarate + erythro-4-hydroxy-L-glutamate(1-) → 4-hydroxy-2-oxoglutarate(2-) + L-glutamate in the cytosol. L-Erythro-4-Hydroxyglutamate:2-Oxoglutarate Aminotransferase (EC 2.6.1.1), encoded by ETAC_RS05925 or ETAC_RS09845 or WP_015461113.1. MetaNetX MNXR33771.
- 4-hydroxy-2-oxoglutarate(2-) ⇌ glyoxylate + Pyruvate in the cytosol. 2-dehydro-3-deoxy-phosphogluconate aldolase (EC 4.1.2.14), encoded by (ETAC_RS06850 and ETAC_RS06850) or ETAC_RS06850. MetaNetX MNXR1487.
- gamma-glutamyl-gamma-butyraldehyde + H2O + NADP+ ⇌ gamma-glutamyl-gamma aminobutyric acid + 2 H+ + NADPH in the cytosol. gamma-glutamyl-gamma aminobutyric acid dehydrogenase (EC 1.2.1.-), encoded by WP_015462476.1 or ETAC_RS16025 or WP_015461940.1. MetaNetX MNXR2598.
- gamma-glutamyl-gamma-butyraldehyde + H2O + NAD+ ⇌ gamma-glutamyl-gamma aminobutyric acid + 2 H+ + NADH in the cytosol. Gamma-glutamyl-gamma aminobutyric acid dehydrogenase, NAD (EC 1.2.1.-), encoded by WP_015462476.1 or ETAC_RS16025 or WP_015461940.1. MetaNetX MNXR85589.
- S-Adenosyl-L-methionine + [Myeline basic protein] L-arginine ⇌ S-Adenosyl-L-homocysteine + H+ + [Myeline basic protein] N(omega)-methyl-L-arginine in the cytosol. S-Adenosyl-L-methionine:[myelin-basic-protein]-arginine N-omega methyltransferase, encoded by WP_041692691.1.
- 5-Methylthioadenosine + H2O → 5-Methylthio-D-ribose + Adenine in the cytosol. methylthioadenosine nucleosidase (EC 3.2.2.16), encoded by ETAC_RS13350 and ETAC_RS13350. MetaNetX MNXR3638.
- NADP+ + L-proline ⇌ 1-Pyrroline-5-carboxylate + 2 H+ + NADPH in the cytosol. L-ProlineNADP+ 5-oxidoreductase (EC 1.5.1.2), encoded by proC [WP_012850197.1] or ETAC_RS16285. MetaNetX MNXR7299.
- NAD+ + L-proline → 1-Pyrroline-5-carboxylate + 2 H+ + NADH in the cytosol. L-ProlineNAD+ 5-Oxidoreductase (EC 1.5.1.2, 1.5.99.8), encoded by ETAC_RS16285 or proC [WP_012850197.1]. Rhea 14108; KEGG R01248; MetaNetX MNXR102303.
- FAD + L-proline → 1-Pyrroline-5-carboxylate + FADH2 + H+ in the cytosol. Proline Dehydrogenase (EC 1.5.-.-, 1.5.99.8), encoded by ETAC_RS07670. KEGG R10507; MetaNetX MNXR103187.
- trans-4-hydroxy-L-proline + FAD ⇌ L-1-Pyrroline-3-hydroxy-5-carboxylate + FADH2 + H+ in the cytosol. Proline dehydrogenase (trans-4-Hydroxy-L-proline) (EC 1.5.99.8), encoded by ETAC_RS07670. MetaNetX MNXR85051.
- 2-Oxoglutarate + N2-Succinyl-L-ornithine → L-glutamate + N2-Succinyl-L-glutamate 5-semialdehyde in the cytosol. Succinylornithine transaminase (EC 2.6.1.81), encoded by ETAC_RS15555. MetaNetX MNXR32423.
- Glutathionylspermidine + H2O → Reduced glutathione + Spermidine in the cytosol. Glutathionylspermidine amidase (EC 3.5.1.78), encoded by ETAC_RS12885. MetaNetX MNXR2822.
- ATP + Reduced glutathione + Spermidine → ADP + Glutathionylspermidine + H+ + phosphate in the cytosol. Glutathionylspermidine synthetase (EC 6.3.1.8), encoded by ETAC_RS12885. MetaNetX MNXR2823.
- Acetyl-CoA + Spermidine → N(1)-acetylspermidinium(2+) + CoA + H+ in the cytosol. Spermidine acetyltransferase (EC 2.3.1.57), encoded by speG [WP_012847948.1] or ETAC_RS05200. MetaNetX MNXR104491.
- Acetyl-CoA + Spermidine → CoA + H+ + N(8)-acetylspermidinium(2+) in the cytosol. Spermidine acetyltransferase (N8) (EC 2.3.1.57, 2.6.1.29), encoded by speG [WP_012847948.1] or ETAC_RS05200. MetaNetX MNXR104492.

Genes: ETAC_RS04695, ETAC_RS15575, WP_015462421.1, WP_015462565.1, ETAC_RS16815, tkt, ETAC_RS14290, ETAC_RS15555, speB, ETAC_RS14300, ETAC_RS02835, ETAC_RS02060, WP_015460919.1, ETAC_RS14305, WP_012849785.1, arcC, ETAC_RS09890, ribA, ETAC_RS06850, ETAC_RS05925, ETAC_RS09845, WP_015461113.1, ETAC_RS03925, WP_015462476.1, ETAC_RS16025, WP_015461940.1, proB, ETAC_RS03920, ETAC_RS04340, tdcD, ETAC_RS12885, WP_041692691.1, ETAC_RS13350, proC, ETAC_RS16285, ETAC_RS07670, ETAC_RS16335, WP_015462508.1, speG, ETAC_RS05200

Subsystem: Arginine and proline metabolism